KBase model GCF_000967915.1: Peptidoglycan biosynthesis
Organism: Acholeplasma brassicae
5 reactions and 2 genes.
The model file names no subsystems; reactions are grouped by the subsystem or pathway that their identifiers have in BiGG, VMH, KEGG or MetaCyc, so a group may be only a fragment of its pathway.

1. Undecaprenyl-diphospho-N-acetylmuramoyl-(N-acetylglucosamine)-L-alanyl-gamma-D-glutamyl-L-lysyl-D-alanyl-D-alanine:ammonia ligase (ADP-forming) (rxn03407_c0), EC 6.3.5.-
   ATP + NH3 + Undecaprenyl-diphospho-N-acetylmuramoyl-(N-acetylglucosamine)-L-alanyl-gamma-D-glutamyl-L-lysyl-D-alanyl-D-alanine -> ADP + Phosphate + H+ + Undecaprenyl-diphospho-N-acetylmuramoyl-(N-acetylglucosamine)-L-alanyl-D-isoglutaminyl-L-lysyl-D-alanyl-D-alanine  (cytosol)
   Genes: BN853_RS00795
   KEGG R05030

2. Undecaprenyl-diphosphate phosphohydrolase (rxn03901_c0), EC 3.6.1.27
   H2O + Bactoprenyl diphosphate -> Phosphate + 2 H+ + Undecaprenylphosphate  (cytosol)
   Genes: BN853_RS04235
   KEGG R05627

3. UDP-N-acetylmuramoyl-L-alanyl-gamma-D-glutamyl-meso-2,6-diaminopimeloyl-D-alanyl-D-alanine:undecaprenyl-phosphate phospho-N-acetylmuramoyl-pentapeptide-transferase (rxn03904_c0), EC 2.7.8.13
   Undecaprenylphosphate + UDP-N-acetylmuramoyl-L-alanyl-D-glutamyl-6-carboxy-L-lysyl-D-alanyl- D-alanine -> UMP + Undecaprenyl-diphospho-N-acetylmuramoyl-L-alanyl-D-glutamyl-meso-2-6-diaminopimeloyl-D-alanyl-D-alanine  (cytosol)
   KEGG R05630

4. UDP-N-acetyl-D-glucosamine:undecaprenyl-diphospho-N-acetylmuramoyl-L-alanyl-gamma-D-glutamyl-meso-2,6-diaminopimeloyl-D-alanyl-D-alanine 4-beta-N-acetylglucosaminlytransferase (rxn03408_c0), EC 2.4.1.227
   UDP-N-acetylglucosamine + Undecaprenyl-diphospho-N-acetylmuramoyl-L-alanyl-D-glutamyl-meso-2-6-diaminopimeloyl-D-alanyl-D-alanine -> UDP + Undecaprenyl-diphospho-N-acetylmuramoyl--N-acetylglucosamine-L-ala-D-glu-meso-2-6-diaminopimeloyl-D-ala-D-ala  (cytosol)
   KEGG R05032

5. Undecaprenyl-diphospho-N-acetylmuramoyl-(N-acetylglucosamine)- (rxn03409_c0), EC 6.3.1.2
   ATP + NH3 + Undecaprenyl-diphospho-N-acetylmuramoyl--N-acetylglucosamine-L-ala-D-glu-meso-2-6-diaminopimeloyl-D-ala-D-ala -> ADP + Phosphate + H+ + Undecaprenyl-diphospho-N-acetylmuramoyl-(N-acetylglucosamine)-L-alanyl-D-glutaminyl-meso-2,6-diaminopimeloyl-D-alanyl-D-alanine  (cytosol)
   Genes: BN853_RS00795